A KEGG organism pathway
Organism: Ectopseudomonas mendocina NK-01 (Prokaryotes > Bacteria > other Gammaproteobacteria > Ectopseudomonas)
Derived from the reference map by orthology, which does not show that the pathway is active here.

## Reactions
  UDP-glucose <=> UDP-glucuronate. UDP-glucose + H2O + 2 NAD+ <=> UDP-glucuronate + 2 NADH + 2 H+ (R00286, EC 1.1.1.22). Catalysed by UDPglucose 6-dehydrogenase: MDS_2417.
  D-Xylulose <=> D-Xylulose 5-phosphate. ATP + D-Xylulose <=> ADP + D-Xylulose 5-phosphate (R01639, EC 2.7.1.17). Catalysed by xylulokinase: MDS_4181.
  D-Glucose 1-phosphate => UDP-glucose. UTP + D-Glucose 1-phosphate <=> Diphosphate + UDP-glucose (R00289, EC 2.7.7.9). Catalysed by UTP--glucose-1-phosphate uridylyltransferase: MDS_2418, MDS_2425.
  2,5-Dioxopentanoate => 2-Oxoglutarate. 2,5-Dioxopentanoate + NADP+ + H2O <=> 2-Oxoglutarate + NADPH + H+ (R00264, EC 1.2.1.26). Catalysed by 2,5-dioxopentanoate dehydrogenase: MDS_0274.
  D-Ribulose 5-phosphate <=> D-Xylulose 5-phosphate (R01529, EC 5.1.3.1). Catalysed by ribulose-phosphate 3-epimerase: MDS_4333.
  D-Ribulose 1-phosphate <=> Glycerone phosphate + Glycolaldehyde (R12696, EC 4.1.2.17). Catalysed by L-fuculose-phosphate aldolase: MDS_4180.

The pathway described above: Pentose and glucuronate interconversions - Ectopseudomonas mendocina NK-01
KEGG pathway pmk00040
Class: Metabolism > Carbohydrate metabolism
